Zeatin biosynthesis in Acidobacterium capsulatum (strain ATCC 51196 / DSM 11244 / JCM 7670)
Subsystem of Path2Models BMID000000141393, a genome-scale metabolic model of Acidobacterium capsulatum (strain ATCC 51196 / DSM 11244 / JCM 7670). It holds 1 reaction and 1 gene.
The model assigns no subsystems; reactions are grouped by the KEGG pathway of their KEGG reaction, so a group may be only a fragment of its pathway. Arrows are two-way because the pipeline did not curate directions.

reaction | equation | compartment | EC | gene rule | PMID
MNXR59223_i: delta2-isopentenyl-diphosphate:tRNA isopentenyltransferase | Dimethylallyl diphosphate + polynucleotide ⇌ diphosphate(3-) + tRNA containing 6-isopentenyladenosine | intracellular | 2.5.1.75, 2.5.1.8 | ACP_1912 | -